sve_target_model_sco (kaist-sbml/gem): Chloroalkane and chloroalkene degradation
Organism: an organism or community that the file does not name
8 reactions and 3 genes.

reaction | equation | compartment | EC | gene rule | PMID
cis-1,3-Dichloropropene chlorohydrolase | cis-1,3-Dichloropropene + H2O <-> H+ + Chloride + cis-3-Chloro-2-propene-1-ol | cytoplasm | - | SVEN_RS29295 | -
cis-3-chloro-2-propene-1-ol:NAD+ oxidoreductase | NADH + H+ + cis-3-Chloroallyl <-> NAD+ + cis-3-Chloro-2-propene-1-ol | cytoplasm | - | SVEN_RS09820 | -
trans-1,3-Dichloropropene chlorohydrolase | 1,3-Dichloropropene + H2O <-> Chloride + H+ + trans-3-Chloro-2-propene-1-ol | cytoplasm | - | SVEN_RS29295 | -
trans-3-Chloro-2-propene-1-ol:NAD+ oxidoreductase | NADH + trans-3-Chloroallyl + H+ <-> NAD+ + trans-3-Chloro-2-propene-1-ol | cytoplasm | - | SVEN_RS09820 | -
1,2-Dichloroethane halidohydrolase | 1,2-Dichloroethane + H2O <-> Chloride + 2-Chloroethanol + H+ | cytoplasm | - | SVEN_RS29295 | -
rxn03552 | H2O + trans-3-Chloroallyl <-> 2 H+ + trans-3-Chloroacrylic | cytoplasm | - | SVEN_RS17835 | -
rxn06890 | H2O + cis-3-Chloroallyl <-> cis-3-Chloroacrylic + 2 H+ | cytoplasm | - | SVEN_RS17835 | -
Chloroacetaldehyde:NAD+ oxidoreductase | Chloroacetic + NADH + 2 H+ <-> Chloroacetaldehyde + H2O + NAD+ | cytoplasm | - | SVEN_RS17835 | -

Genes: SVEN_RS29295, SVEN_RS09820, SVEN_RS17835